# Pantothenate and CoA biosynthesis - Thalassolituus oleivorans R6-15
KEGG pathway tor00770
Organism: Thalassolituus oleivorans R6-15 (Prokaryotes > Bacteria > other Gammaproteobacteria > Thalassolituus)
Projected from a reference pathway through KEGG orthologs, so not all of it need apply to this organism.
Class: Metabolism > Metabolism of cofactors and vitamins

Pantothenate biosynthesis, valine/L-aspartate => pantothenate (module M00119, complete in this genome):
(1) L-Valine <=> 3-Methyl-2-oxobutanoic acid. L-Valine + 2-Oxoglutarate <=> 3-Methyl-2-oxobutanoic acid + L-Glutamate (R01214, EC 2.6.1.42). Catalysed by branched-chain amino acid aminotransferase: R615_01380.
(2) 3-Methyl-2-oxobutanoic acid => 2-Dehydropantoate. 5,10-Methylenetetrahydrofolate + 3-Methyl-2-oxobutanoic acid + H2O <=> Tetrahydrofolate + 2-Dehydropantoate (R01226, EC 2.1.2.11). Catalysed by 3-methyl-2-oxobutanoate hydroxymethyltransferase: R615_02610.
(3) 2-Dehydropantoate <=> (R)-Pantoate. (R)-Pantoate + NADP+ <=> 2-Dehydropantoate + NADPH + H+ (R02472, EC 1.1.1.169). Catalysed by 2-dehydropantoate 2-reductase: R615_14575, R615_03550.
(4) New starting compound: L-Aspartate => beta-Alanine. L-Aspartate <=> beta-Alanine + CO2 (R00489, EC 4.1.1.11). Catalysed by aspartate 1-decarboxylase: R615_02600.
(5) (R)-Pantoate + beta-Alanine => Pantothenate. ATP + (R)-Pantoate + beta-Alanine <=> AMP + Diphosphate + Pantothenate (R02473, EC 6.3.2.1). Catalysed by pantoate--beta-alanine ligase: panC (R615_02605).

Coenzyme A biosynthesis, pantothenate => CoA (module M00120, complete in this genome):
(1) Pantothenate => D-4'-Phosphopantothenate. ATP + Pantothenate <=> ADP + D-4'-Phosphopantothenate (R03018, EC 2.7.1.33). Catalysed by type III pantothenate kinase: R615_16290.
(2) D-4'-Phosphopantothenate => (R)-4'-Phosphopantothenoyl-L-cysteine. CTP + D-4'-Phosphopantothenate + L-Cysteine <=> CMP + Diphosphate + (R)-4'-Phosphopantothenoyl-L-cysteine (R04231, EC 6.3.2.5). Catalysed by phosphopantothenoylcysteine decarboxylase / phosphopantothenate---cysteine ligase: R615_00940.
(3) (R)-4'-Phosphopantothenoyl-L-cysteine => Pantetheine 4'-phosphate. (R)-4'-Phosphopantothenoyl-L-cysteine <=> Pantetheine 4'-phosphate + CO2 (R03269, EC 4.1.1.36). Catalysed by phosphopantothenoylcysteine decarboxylase / phosphopantothenate---cysteine ligase: R615_00940.
(4) Pantetheine 4'-phosphate <=> Dephospho-CoA. ATP + Pantetheine 4'-phosphate <=> Diphosphate + Dephospho-CoA (R03035, EC 2.7.7.3). Catalysed by pantetheine-phosphate adenylyltransferase: R615_00985.
(5) Dephospho-CoA => CoA. ATP + Dephospho-CoA <=> ADP + CoA (R00130, EC 2.7.1.24). Catalysed by dephospho-CoA kinase: R615_13975.

Further reactions:
  3-Aminopropanal => beta-Alanine. 3-Aminopropanal + NAD+ + H2O <=> beta-Alanine + NADH + H+ (R00904, EC 1.2.1.3). Catalysed by aldehyde dehydrogenase (NAD+): R615_10400.
  Pantetheine 4'-phosphate <=> Dephospho-CoA. Dephospho-CoA + H2O <=> Pantetheine 4'-phosphate + AMP (R03036, EC 3.6.1.9). Catalysed by nucleoside triphosphate diphosphatase: R615_12725.
  CoA + Apo-[acyl-carrier protein] => Acyl-carrier protein + Adenosine 3',5'-bisphosphate. CoA + Apo-[acyl-carrier protein] <=> Adenosine 3',5'-bisphosphate + Acyl-carrier protein (R01625, EC 2.7.8.7). Catalysed by holo-[acyl-carrier protein] synthase: acpS (R615_12750).
  Pyruvate => (S)-2-Acetolactate. (S)-2-Acetolactate + CO2 <=> 2 Pyruvate (R00226, EC 2.2.1.6). Catalysed by acetolactate synthase I/II/III large subunit: R615_03390; acetolactate synthase I/III small subunit: R615_03395.
  (S)-2-Acetolactate => (R)-2,3-Dihydroxy-3-methylbutanoate. (R)-2,3-Dihydroxy-3-methylbutanoate + NADP+ <=> (S)-2-Acetolactate + NADPH + H+ (R04439, EC 1.1.1.86). Catalysed by ketol-acid reductoisomerase: R615_15355.
  (R)-2,3-Dihydroxy-3-methylbutanoate => 3-Methyl-2-oxobutanoic acid. (R)-2,3-Dihydroxy-3-methylbutanoate <=> 3-Methyl-2-oxobutanoic acid + H2O (R04441, EC 4.2.1.9). Catalysed by dihydroxy-acid dehydratase: R615_01650.
  Pantetheine => Pantetheine 4'-phosphate. ATP + Pantetheine <=> ADP + Pantetheine 4'-phosphate (R02971, EC 2.7.1.33). Catalysed by type III pantothenate kinase: R615_16290.
  N-((R)-Pantothenoyl)-L-cysteine => (R)-4'-Phosphopantothenoyl-L-cysteine. ATP + N-((R)-Pantothenoyl)-L-cysteine <=> ADP + (R)-4'-Phosphopantothenoyl-L-cysteine (R04391, EC 2.7.1.33). Catalysed by type III pantothenate kinase: R615_16290.

Modules complete in this genome:
  Valine/isoleucine biosynthesis, pyruvate => valine / 2-oxobutanoate => isoleucine (M00019)
  Pantothenate biosynthesis, valine/L-aspartate => pantothenate (M00119)
  Coenzyme A biosynthesis, pantothenate => CoA (M00120)
